One subsystem of S17_minglc_871_04-11-2021 (andreas-wagner-uzh/community-assembly-2022), a genome-scale metabolic model of an organism or community that the file does not name: 8 reactions.
The model file names no subsystems; reactions are grouped by the subsystem or pathway that their identifiers have in BiGG, VMH, KEGG or MetaCyc, so a group may be only a fragment of its pathway.

reaction | equation | compartment | EC | gene rule | PMID
rxn03899 | NADH + O2 + H+ + tma → H2O + NAD + tmao | cytosol | - | - | -
methanol:NAD+ oxidoreductase | NAD + meoh ⇌ NADH + Formaldehyde + H+ | cytosol | - | - | -
D-Xylulose-5-phosphate:formaldehyde glycolaldehydetransferase | Formaldehyde + D-Xylulose5-phosphate → Glyceraldehyde3-phosphate + dha | cytosol | - | - | -
Methanol:oxygen oxidereductase | O2 + meoh → H2O2 + Formaldehyde | cytosol | - | - | -
sulfopyruvate carboxy-lyase | 3-Sulfopyruvate ⇌ CO2 + Sulfoacetaldehyde | cytosol | - | - | -
rxn03644 | D-arabino-6-Phospho-hex-3-ulose ⇌ D-fructose-6-phosphate | cytosol | - | - | -
(2R)-O-phospho-3-sulfolactate sulfo-lyase | (2R)-Phosphosulfolactate ⇌ Phosphoenolpyruvate + Sulfite | cytosol | - | - | -
Formate:NADP+ oxidoreductase | NADPH + CO2 + H+ → NADP + for | cytosol | - | - | -

Subsystem: Methane metabolism